A KEGG organism pathway
Organism: Canis lupus dingo (dingo) (Eukaryotes > Animals > Mammals > Carnivora)
Derived from the reference map by orthology, which does not show that the pathway is active here.

Interactions and regulation (reference wiring, genes placed by orthology):
* Key: -> activation, -| inhibition, => induced expression, =| repressed expression, --- binding, -+- dissociation, ..> indirect effect, -/- lost interaction, ... state change.
* L-Leucine -| SESN2
* SESN2 -| MIOS group (MIOS, SEH1L, WDR24, WDR59, SEC13)
* MIOS group -| DEPDC5/NPRL2/NPRL3
* DEPDC5/NPRL2/NPRL3 -| RRAGA/RRAGB
* RRAGA/RRAGB --- RRAGC/RRAGD
* L-Arginine -| CASTOR1
* CASTOR1 -| MIOS group
* CASTOR1 --- CASTOR2
* SLC7A5 --- SLC3A2
* AMP -> PRKAA2/PRKAA1
* PRKAA2/PRKAA1 -> the complex of TSC1/TSC2 + TBC1D7 (phosphorylation)
* PRKAA2/PRKAA1 -| MTOR (phosphorylation)
* the complex of TSC1/TSC2 + TBC1D7 -| RHEB
* RHEB -> MTOR
* MTOR --- MLST8; TELO2; RPTOR; TTI1
* MTOR -> CLIP1; GRB10; LPIN2/LPIN1/LPIN3; RPS6KB1/RPS6KB2 (phosphorylation)
* MTOR -| ULK1/ULK2; EIF4EBP1 (phosphorylation)
* TELO2 --- TTI1
* EIF4EBP1 -| EIF4E group (EIF4E, EIF4E1B, EIF4E2, 112656570 [EIF4E], 125754673 [EIF4E])
* RPS6KB1/RPS6KB2 -> EIF4B; RPS6 group (RPS6, 112645871 [RP-S6e], 112647577 [RP-S6e], 112654846 [RP-S6e], 112666468 [RP-S6e], 112677796 [RP-S6e], 118351175 [RP-S6e], 118354148 [RP-S6e]) (phosphorylation)
* the complex of STK11 + STRADA/STRADB/112644224 [STRADB] + CAB39/CAB39L -> PRKAA2/PRKAA1 (phosphorylation)
* SLC38A9 -> LAMTOR1 group (LAMTOR1, LAMTOR2, LAMTOR3, LAMTOR4, 112654731 [LAMTOR3])
* LAMTOR1 group -> the complex of RRAGA/RRAGB + RRAGC/RRAGD
* the complex of RRAGA/RRAGB + RRAGC/RRAGD -> MTOR
* ATP6V1A group (ATP6V1A, ATP6V1B2, ATP6V1B1, ATP6V1C1, ATP6V1C2, ATP6V1D, ATP6V1E1, ATP6V1E2, ATP6V1F, ATP6V1G2, ATP6V1G3, ATP6V1G1, ATP6V1H, 112658326 [ATPeV1G], 112661471 [ATPeV1G]) -> LAMTOR1 group
* FNIP1/FNIP2 --- FLCN
* the complex of FLCN + FNIP1/FNIP2 -> the complex of RRAGA/RRAGB + RRAGC/RRAGD
* SKP2 -| RRAGA/RRAGB (ubiquitination)
* RNF152 -| RRAGA/RRAGB (ubiquitination)
* WNT1 group (WNT1, WNT2B, WNT2, WNT3, WNT3A, WNT4, WNT5A, WNT5B, WNT6, WNT7A, WNT7B, WNT8A, WNT8B, WNT9B, WNT9A, WNT10A, WNT10B, WNT11, WNT16) -> the complex of FZD7 group (FZD7, FZD1, FZD2, FZD3, FZD4, FZD5, FZD8, FZD6, FZD9, FZD10) + LRP5/LRP6
* the complex of FZD7 group + LRP5/LRP6 -> DVL1/DVL2/DVL3
* DVL1/DVL2/DVL3 -| GSK3B
* GSK3B -> the complex of TSC1/TSC2 + TBC1D7 (phosphorylation)
* TNF -> TNFRSF1A
* TNFRSF1A -> IKBKB
* IKBKB -| the complex of TSC1/TSC2 + TBC1D7 (phosphorylation)
* FZD7 group --- LRP5/LRP6
* DDIT4 -> the complex of TSC1/TSC2 + TBC1D7
* DEPTOR -| MTOR
* PTEN -| Phosphatidylinositol-3,4,5-trisphosphate (phosphorylation)
* Phosphatidylinositol-3,4,5-trisphosphate -> PDPK1
* PDPK1 -> AKT2/AKT3/AKT1 (phosphorylation)
* AKT2/AKT3/AKT1 -> CHUK
* AKT2/AKT3/AKT1 -| AKT1S1; the complex of TSC1/TSC2 + TBC1D7 (phosphorylation)
* AKT1S1 -| RPTOR; MTOR
* CHUK -> MTOR (phosphorylation)
* MTOR --- RICTOR
* MTOR -> RHOA/112651615 [RHOA]; PRKCA/PRKCB/PRKCG; SGK1 (phosphorylation)
* RICTOR --- MAPKAP1; PRR5L/PRR5
* IGF1/INS -> IGF1R/INSR
* IGF1R/INSR -> GRB2; IRS1
* GRB2 -> SOS2/SOS1
* SOS2/SOS1 -> HRAS/KRAS/NRAS
* HRAS/KRAS/NRAS -> BRAF/RAF1
* BRAF/RAF1 -> MAP2K1/MAP2K2 (phosphorylation)
* MAP2K1/MAP2K2 -> MAPK3/MAPK1/112669083 [ERK] (phosphorylation)
* MAPK3/MAPK1/112669083 [ERK] -> RPS6KA2 group (RPS6KA2, RPS6KA6, RPS6KA3, RPS6KA1) (phosphorylation)
* MAPK3/MAPK1/112669083 [ERK] -| the complex of TSC1/TSC2 + TBC1D7 (phosphorylation)
* RPS6KA2 group -| the complex of TSC1/TSC2 + TBC1D7 (phosphorylation)
* IRS1 -> PIK3CD group (PIK3CD, PIK3CB, PIK3CA, PIK3R3, PIK3R1, PIK3R2) (phosphorylation)
* PIK3CD group -> Phosphatidylinositol-3,4,5-trisphosphate
* PIK3CD group -> MTOR (phosphorylation)
* GRB10 -| IGF1R/INSR
* RPS6KB1/RPS6KB2 -| IRS1 (phosphorylation)

Genes:
* WNT2B (112663902): protein Wnt-2b [K00182]
* WNT2 (112670801): protein Wnt-2 isoform X2 [K00182]
* WNT3 (112652965): proto-oncogene Wnt-3 [K00312]
* WNT3A (112665303): protein Wnt-3a [K00312]
* WNT4 (112660019): protein Wnt-4 isoform X1 [K00408]
* WNT5A (112665934): protein Wnt-5a isoform X1 [K00444]
* WNT5B (112668992): protein Wnt-5b [K00444]
* WNT6 (112656503): protein Wnt-6 [K00445]
* WNT7A (112660989): protein Wnt-7a isoform X1 [K00572]
* WNT7B (112666027): protein Wnt-7b isoform X5 [K00572]
* WNT8A (112650067): protein Wnt-8a isoform X1 [K00714]
* WNT8B (112672198): protein Wnt-8b [K00714]
* PIK3CD (112646871): phosphatidylinositol 4,5-bisphosphate 3-kinase catalytic subunit delta isoform isoform X5 [K00922; EC 2.7.1.153]
* PIK3CB (112661215): phosphatidylinositol 4,5-bisphosphate 3-kinase catalytic subunit beta isoform [K00922; EC 2.7.1.153]
* PIK3CA (112662621): phosphatidylinositol 4,5-bisphosphate 3-kinase catalytic subunit alpha isoform [K00922; EC 2.7.1.153]
* WNT9B (112652984): protein Wnt-9b [K01064]
* WNT9A (112665302): protein Wnt-9a [K01064]
* PTEN (112656209): phosphatidylinositol 3,4,5-trisphosphate 3-phosphatase and dual-specificity protein phosphatase PTEN isoform X3 [K01110; EC 3.1.3.16, 3.1.3.48, 3.1.3.67]
* WNT10A (112656502): protein Wnt-10a [K01357]
* WNT10B (112678278): protein Wnt-10b isoform X2 [K01357]
* WNT11 (112642157): protein Wnt-11 [K01384]
* WNT16 (112678075): protein Wnt-16 [K01558]
* ATP6V1H (112678446): V-type H+-transporting ATPase subunit H [K02144]
* ATP6V1A (112678198): V-type proton ATPase catalytic subunit A [K02145; EC 7.1.2.2]
* ATP6V1B2 (112669793): V-type H+-transporting ATPase subunit B [K02147]
* ATP6V1B1 (112674536): V-type H+-transporting ATPase subunit B [K02147]
* ATP6V1C1 (112662044): V-type H+-transporting ATPase subunit C [K02148]
* ATP6V1C2 (112664835): V-type H+-transporting ATPase subunit C [K02148]
* ATP6V1D (112658052): V-type H+-transporting ATPase subunit D [K02149]
* ATP6V1E1 (112668961): V-type H+-transporting ATPase subunit E [K02150]
* ATP6V1E2 (112671616): V-type H+-transporting ATPase subunit E [K02150]
* ATP6V1F (112675066): V-type H+-transporting ATPase subunit F [K02151]
* ATP6V1G2 (112641289): V-type H+-transporting ATPase subunit G [K02152]
* ATP6V1G3 (112648335): V-type H+-transporting ATPase subunit G [K02152]
* ATP6V1G1 (112649838): V-type H+-transporting ATPase subunit G [K02152]
* 112658326: V-type H+-transporting ATPase subunit G [K02152]
* 112661471: V-type H+-transporting ATPase subunit G [K02152]
* FZD2 (112655297): frizzled-2 [K02235]
* FZD3 (112669675): frizzled-3 isoform X1 [K02329]
* DVL1 (112647012): segment polarity protein dishevelled homolog DVL-1 isoform X1 [K02353]
* DVL2 (112647486): segment polarity protein dishevelled homolog DVL-2 isoform X1 [K02353]
* DVL3 (112662657): segment polarity protein dishevelled homolog DVL-3 isoform X2 [K02353]
* FZD4 (112642049): frizzled-4 [K02354]
* FZD5 (112656460): frizzled-5 [K02375]
* FZD8 (112678994): frizzled-8 [K02375]
* FZD6 (112662097): frizzled-6 isoform X1 [K02376]
* FZD7 (112656639): frizzled-7 [K02432]
* FZD1 (112674955): frizzled-1 [K02432]
* PIK3R3 (112642563): phosphatidylinositol 3-kinase regulatory subunit gamma isoform X1 [K02649]
* PIK3R1 (112660199): phosphatidylinositol 3-kinase regulatory subunit alpha isoform X1 [K02649]
* PIK3R2 (112666735): phosphatidylinositol 3-kinase regulatory subunit beta [K02649]
* PRKCA (112652873): protein kinase C alpha type isoform X1 [K02677; EC 2.7.11.13]
* HRAS (112663536): GTPase HRas isoform X1 [K02833]
* FZD9 (112646159): frizzled-9 [K02842]
* FZD10 (112676414): frizzled-10 [K02842]
* 112645871: small subunit ribosomal protein S6e [K02991]
* 112647577: small subunit ribosomal protein S6e [K02991]
* RPS6 (112650443): 40S ribosomal protein S6 isoform X1 [K02991]
* 112654846: small subunit ribosomal protein S6e [K02991]
* 112666468: small subunit ribosomal protein S6e [K02991]
* 112677796: small subunit ribosomal protein S6e [K02991]
* 118351175: small subunit ribosomal protein S6e [K02991]
* 118354148: small subunit ribosomal protein S6e [K02991]
* LRP5 (112659229): low-density lipoprotein receptor-related protein 5 isoform X1 [K03068]
* LRP6 (112665398): low-density lipoprotein receptor-related protein 6 isoform X1 [K03068]
* GSK3B (112677588): glycogen synthase kinase-3 beta isoform X3 [K03083; EC 2.7.11.26]
* SOS2 (112657995): son of sevenless homolog 2 isoform X1 [K03099]
* SOS1 (112664493): son of sevenless homolog 1 isoform X1 [K03099]
* TNF (112641287): tumor necrosis factor [K03156]
* TNFRSF1A (112669080): tumor necrosis factor receptor superfamily member 1A isoform X2 [K03158]
* WNT1 (112678279): proto-oncogene Wnt-1 isoform X1 [K03209]
* EIF4B (112667199): eukaryotic translation initiation factor 4B isoform X1 [K03258]
* EIF4E (112644896): eukaryotic translation initiation factor 4E isoform X1 [K03259]
* EIF4E1B (112651698): eukaryotic translation initiation factor 4E type 1B [K03259]
* 112656570: translation initiation factor 4E [K03259]
* EIF4E2 (112669908): eukaryotic translation initiation factor 4E type 2 isoform X1 [K03259]
* 125754673: translation initiation factor 4E [K03259]
* SKP2 (112652849): S-phase kinase-associated protein 2 [K03875]
* GRB2 (112672798): growth factor receptor-bound protein 2 [K04364]
* BRAF (112650991): serine/threonine-protein kinase B-raf isoform X5 [K04365; EC 2.7.11.1]
* RAF1 (112661394): RAF proto-oncogene serine/threonine-protein kinase isoform X1 [K04366; EC 2.7.11.1]
* MAP2K1 (112675721): dual specificity mitogen-activated protein kinase kinase 1 [K04368; EC 2.7.12.2]
* MAP2K2 (112666294): dual specificity mitogen-activated protein kinase kinase 2 isoform X1 [K04369; EC 2.7.12.2]
* LAMTOR3 (112644759): ragulator complex protein LAMTOR3 [K04370]
* 112654731: ragulator complex protein LAMTOR3 [K04370]
* MAPK3 (112640050): mitogen-activated protein kinase 3 isoform X1 [K04371; EC 2.7.11.24]
* 112669083: mitogen-activated protein kinase 3-like [K04371; EC 2.7.11.24]
* MAPK1 (112677029): mitogen-activated protein kinase 1 [K04371; EC 2.7.11.24]
* RPS6KA2 (112644423): ribosomal protein S6 kinase alpha-2 isoform X1 [K04373; EC 2.7.11.1]
* RPS6KA6 (112649503): ribosomal protein S6 kinase alpha-6 isoform X1 [K04373; EC 2.7.11.1]
* RPS6KA3 (112654011): ribosomal protein S6 kinase alpha-3 isoform X1 [K04373; EC 2.7.11.1]
* RPS6KA1 (112660010): ribosomal protein S6 kinase alpha-1 isoform X1 [K04373; EC 2.7.11.1]
* AKT2 (112645463): RAC-beta serine/threonine-protein kinase isoform X1 [K04456; EC 2.7.11.1]
* AKT3 (112648737): RAC-gamma serine/threonine-protein kinase isoform X1 [K04456; EC 2.7.11.1]
* AKT1 (112658031): RAC-alpha serine/threonine-protein kinase [K04456; EC 2.7.11.1]
* CHUK (112672189): inhibitor of nuclear factor kappa-B kinase subunit alpha isoform X1 [K04467; EC 2.7.11.10]
* 112651615: LOW QUALITY PROTEIN: transforming protein RhoA-like [K04513]
* RHOA (112665784): transforming protein RhoA isoform X2 [K04513]
* INS (112663225): insulin [K04526]
* INSR (112666443): insulin receptor isoform X1 [K04527; EC 2.7.10.1]
* RPS6KB1 (112655510): ribosomal protein S6 kinase beta-1 isoform X1 [K04688; EC 2.7.11.1]
* RPS6KB2 (112659290): ribosomal protein S6 kinase beta-2 isoform X1 [K04688; EC 2.7.11.1]
* IGF1R (112653816): insulin-like growth factor 1 receptor isoform X1 [K05087; EC 2.7.10.1]
* IGF1 (112654388): insulin-like growth factor I isoform X2 [K05459]
* PDPK1 (112640520): 3-phosphoinositide-dependent protein kinase 1 isoform X1 [K06276; EC 2.7.11.1]
* SLC3A2 (112659375): solute carrier family 3, member 2 [K06519]
* PRKAA2 (112647094): 5'-AMP-activated protein kinase catalytic subunit alpha-2 isoform X1 [K07198; EC 2.7.11.31]
* PRKAA1 (112652680): 5'-AMP-activated protein kinase catalytic subunit alpha-1 isoform X1 [K07198; EC 2.7.11.31]
* MTOR (112678102): serine/threonine-protein kinase mTOR [K07203; EC 2.7.11.1]
* RPTOR (112672911): regulatory-associated protein of mTOR isoform X1 [K07204]
* EIF4EBP1 (112648317): eukaryotic translation initiation factor 4E-binding protein 1 [K07205]
* TSC1 (112677368): hamartin isoform X1 [K07206]
* TSC2 (112640546): tuberin isoform X1 [K07207]
* RHEB (112663472): GTP-binding protein Rheb isoform X1 [K07208]
* IKBKB (112656000): inhibitor of nuclear factor kappa-B kinase subunit beta isoform X2 [K07209; EC 2.7.11.10]
* STK11 (112666174): serine/threonine-protein kinase STK11 isoform X1 [K07298; EC 2.7.11.1]
* KRAS (112665533): GTPase KRas isoform X1 [K07827]
* NRAS (112664166): GTPase NRas [K07828]
* MLST8 (112640538): target of rapamycin complex subunit LST8 [K08266]
* RICTOR (112652763): rapamycin-insensitive companion of mTOR [K08267]
* ULK2 (112647287): serine/threonine-protein kinase ULK2 isoform X2 [K08269; EC 2.7.11.1]
* DDIT4 (112651535): DNA damage-inducible transcript 4 protein [K08270]
* STRADA (112652994): STE20-related kinase adapter protein alpha isoform X1 [K08271]
* CAB39 (112669870): calcium-binding protein 39 [K08272]
* CAB39L (112678919): calcium-binding protein 39-like [K08272]
* FLCN (112647233): folliculin [K09594]
* CLIP1 (112676491): CAP-Gly domain-containing linker protein 1 isoform X3 [K10421]
* TELO2 (112640575): telomere length regulation protein TEL2 homolog isoform X1 [K11137]
* SGK1 (112644153): serine/threonine-protein kinase Sgk1 isoform X1 [K13302; EC 2.7.11.1]
* SLC7A5 (112646803): solute carrier family 7 (L-type amino acid transporter), member 5 [K13780]
* SEC13 (112661791): protein transport protein SEC13 [K14004]
* SEH1L (112648112): nucleoporin SEH1 [K14299]
* SLC38A9 (112660593): solute carrier family 38 (sodium-coupled neutral amino acid transporter), member 9 [K14995]
* RNF152 (112644043): E3 ubiquitin-protein ligase RNF152 [K15705; EC 2.3.2.27]
* LPIN2 (112648011): phosphatidate phosphatase LPIN2 isoform X1 [K15728; EC 3.1.3.4]
* LPIN1 (112664817): phosphatidate phosphatase LPIN1 isoform X1 [K15728; EC 3.1.3.4]
* LPIN3 (112673960): phosphatidate phosphatase LPIN3 isoform X1 [K15728; EC 3.1.3.4]
* IRS1 (112669817): insulin receptor substrate 1 [K16172]
* AKT1S1 (112645125): proline-rich AKT1 substrate 1 isoform X1 [K16184]
* RRAGA (112649751): ras-related GTP-binding protein A [K16185]
* RRAGB (112673049): ras-related GTP-binding protein B isoform X1 [K16185]
* RRAGC (112642344): ras-related GTP-binding protein C isoform X1 [K16186]
* RRAGD (112658386): ras-related GTP-binding protein D [K16186]
* 112644224: STE20-related kinase adapter protein beta [K17532]
* STRADB (112656351): STE20-related kinase adapter protein beta isoform X1 [K17532]
* PRKCB (112640230): protein kinase C beta type isoform X1 [K19662; EC 2.7.11.13]
* PRKCG (112645036): protein kinase C gamma type [K19663; EC 2.7.11.13]
* GRB10 (112661532): growth factor receptor-bound protein 10 [K20064]
* SESN2 (112660160): sestrin-2 [K20394]
* TBC1D7 (112658078): TBC1 domain family member 7 [K20396]
* LAMTOR1 (112667478): ragulator complex protein LAMTOR1 [K20397]
* LAMTOR2 (112648912): ragulator complex protein LAMTOR2 [K20398]
* LAMTOR4 (112646253): ragulator complex protein LAMTOR4 [K20399]
* FNIP1 (112650129): folliculin-interacting protein 1 [K20400]
* FNIP2 (112654618): folliculin-interacting protein 2 [K20401]
* DEPTOR (112662048): DEP domain-containing mTOR-interacting protein [K20402]
* TTI1 (112673929): TELO2-interacting protein 1 homolog isoform X1 [K20403]
* DEPDC5 (112676843): SEA/GATOR complex protein SEA1/DEPDC5 [K20404]
* NPRL2 (112665824): nitrogen permease regulator 2 [K20405]
* NPRL3 (112640652): nitrogen permease regulator 3 [K20406]
* MIOS (112674861): SEA/GATOR complex protein SEA4/MIOS [K20407]
* WDR24 (112640614): SEA/GATOR complex protein SEA2/WDR24 [K20408]
* WDR59 (112646648): SEA/GATOR complex protein SEA3/WDR59 [K20409]
* MAPKAP1 (112677208): target of rapamycin complex 2 subunit MAPKAP1/AVO1 [K20410]
* PRR5L (112663490): proline-rich protein 5 [K20411]
* PRR5 (112666220): proline-rich protein 5 [K20411]
* ULK1 (112676397): serine/threonine-protein kinase ULK1 isoform X1 [K21357; EC 2.7.11.1]
* CASTOR1 (112676799): cytosolic arginine sensor for mTORC1 subunit 1 [K23080]
* CASTOR2 (112646123): cytosolic arginine sensor for mTORC1 subunit 2 [K23081]

Name of this pathway: mTOR signaling pathway - Canis lupus dingo (dingo)
KEGG pathway clud04150
Class: Environmental Information Processing > Signal transduction
